One subsystem of B_animalis_subsp_lactis_BL_04 (behzadk/ParaGEM), a genome-scale metabolic model of an organism or community that the file does not name: 3 reactions and 7 genes.
The model file names no subsystems; reactions are grouped by the subsystem or pathway that their identifiers have in BiGG, VMH, KEGG or MetaCyc, so a group may be only a fragment of its pathway.

1. Calcium transport via ABC system, EC 3.6.3.8
   ATP [cytosol] + H2O [cytosol] + Calcium [extracellular space] → ADP [cytosol] + Calcium [cytosol] + H+ [cytosol] + Phosphate [cytosol]
   Genes: ACS46942_1

2. NAD transhydrogenase, EC 1.6.1.3
   NAD+ + NADPH → NADH + NADP+  (cytosol)
   Genes: ACS46262_1 and ACS46263_1 and ACS46264_1

3. Thioredoxin reductase (NADPH), EC 1.8.1.9
   H+ + NADPH + Oxidized thioredoxin → NADP+ + Reduced thioredoxin  (cytosol)
   Genes: ACS46228_1 or ACS46718_1 or ACS46957_1

Subsystem: Oxidative Phosphorylation